The Consensus Genome-Scale Metabolic Model of Yeast (hongzhonglu/digital_cell_course): Transport [c, g]
Organism: Saccharomyces cerevisiae S288C
12 reactions and 1 gene.

reaction | equation | compartment | EC | gene rule | PMID
r_1801: GDP transport | GDP [Golgi] <=> GDP [cytoplasm] | several | - | - | -
r_1826: H+ diffusion | H+ [cytoplasm] <=> H+ [Golgi] | several | - | - | -
r_2095: water diffusion | H2O [cytoplasm] <=> H2O [Golgi] | several | - | - | -
r_4051: ceramide transport | ceramide backbone [Golgi] => ceramide backbone [cytoplasm] | several | - | - | -
r_4052: inositol phosphomannosylinositol phosphoceramide transport | inositol phosphomannosylinositol phosphoceramide backbone [Golgi] => inositol phosphomannosylinositol phosphoceramide backbone [cytoplasm] | several | - | - | -
r_4053: inositol-P-ceramide transport | inositol-P-ceramide backbone [Golgi] => inositol-P-ceramide backbone [cytoplasm] | several | - | - | -
r_4054: mannosylinositol phosphorylceramide transport | mannosylinositol phosphorylceramide backbone [Golgi] => mannosylinositol phosphorylceramide backbone [cytoplasm] | several | - | - | -
r_4238: Calcium-transporting ATPase 2 (EC 3.6.3.8) (Golgi Ca(2+)-ATPase) | H2O [Golgi] + Ca(2+) [cytoplasm] + ATP [Golgi] => H+ [Golgi] + phosphate [Golgi] + Ca(2+) [Golgi] + ADP [Golgi] | several | 3.6.3.8 | PMR1 [YGL167C] | -
r_4607: phosphate transport | phosphate [cytoplasm] <=> phosphate [Golgi] | several | - | - | -
r_4609: UDP transport | UDP [cytoplasm] <=> UDP [Golgi] | several | - | - | -
r_4611: UMP transport | UMP [cytoplasm] <=> UMP [Golgi] | several | - | - | -
r_4628: UDP-N-acetyl-alpha-D-glucosamine transport | UDP-N-acetyl-alpha-D-glucosamine [cytoplasm] <=> UDP-N-acetyl-alpha-D-glucosamine [Golgi] | several | - | - | -